A KEGG organism pathway
Organism: Cryptococcus deneoformans B-3501A (Eukaryotes > Fungi > Basidiomycetes > Tremellomycetes)
Genes are placed on KEGG's reference pathway by orthology. The organism may not use every step.

## Reactions
  3-Cyano-L-alanine => gamma-Glutamyl-beta-cyanoalanine. 3-Cyano-L-alanine + L-Glutamate <=> gamma-Glutamyl-beta-cyanoalanine + H2O (R03970, EC 2.3.2.2). Catalysed by gamma-glutamyltranspeptidase / glutathione hydrolase: CNBC2150, CNBG0340; gamma-glutamyltranspeptidase / glutathione hydrolase / leukotriene-C4 hydrolase: CNBD4760.
  3-Aminopropiononitrile => gamma-Glutamyl-beta-aminopropiononitrile. 3-Aminopropiononitrile + L-Glutamate <=> gamma-Glutamyl-beta-aminopropiononitrile + H2O (R03971, EC 2.3.2.2). Catalysed by gamma-glutamyltranspeptidase / glutathione hydrolase: CNBC2150, CNBG0340; gamma-glutamyltranspeptidase / glutathione hydrolase / leukotriene-C4 hydrolase: CNBD4760.
  Dhurrin => (S)-4-Hydroxymandelonitrile. Dhurrin + H2O <=> (S)-4-Hydroxymandelonitrile + beta-D-Glucose (R10035, EC 3.2.1.21). Catalysed by beta-glucosidase: CNBE5170, CNBL0350, CNBC4720.
  Glycine <=> L-Serine. 5,10-Methylenetetrahydrofolate + Glycine + H2O <=> Tetrahydrofolate + L-Serine (R00945, EC 2.1.2.1). Catalysed by glycine hydroxymethyltransferase: CNBJ3100.
  Prunasin => Mandelonitrile. Prunasin + H2O <=> Mandelonitrile + D-Glucose (R02558, EC 3.2.1.21). Catalysed by beta-glucosidase: CNBE5170, CNBL0350, CNBC4720.
  Amygdalin => Prunasin. Prunasin + D-Glucose <=> Amygdalin + H2O (R02985, EC 3.2.1.21). Catalysed by beta-glucosidase: CNBE5170, CNBL0350, CNBC4720.
  Lotaustralin => (2R)-2-Hydroxy-2-methylbutanenitrile. Lotaustralin + H2O <=> (2R)-2-Hydroxy-2-methylbutanenitrile + beta-D-Glucose (R10039, EC 3.2.1.21). Catalysed by beta-glucosidase: CNBE5170, CNBL0350, CNBC4720.
  Linamarin => Acetone cyanohydrin. Linamarin + H2O <=> Acetone cyanohydrin + beta-D-Glucose (R10040, EC 3.2.1.21). Catalysed by beta-glucosidase: CNBE5170, CNBL0350, CNBC4720.

Name of this pathway: Cyanoamino acid metabolism - Cryptococcus deneoformans B-3501A
KEGG pathway cnb00460
Class: Metabolism > Metabolism of other amino acids
